Pathway: Amino sugar and nucleotide sugar metabolism - Brachybacterium sp. P6-10-X1
KEGG pathway brx00520
Organism: Brachybacterium sp. P6-10-X1 (Prokaryotes > Bacteria > Actinomycetota > Brachybacterium)
The steps and any description are KEGG's general ones. This genome's genes are matched to them by orthology.
Only part of this genome's gene assignments is listed here.
Class: Metabolism > Glycan biosynthesis and metabolism

[UDP-Glc biosynthesis, Glc => UDP-Glc (module M00549, complete in this genome)]
1) alpha-D-Glucose => alpha-D-Glucose 6-phosphate. ATP + alpha-D-Glucose <=> ADP + alpha-D-Glucose 6-phosphate (R01786, EC 2.7.1.2). Catalysed by glucokinase: BH708_01600, BH708_17950. Alternatively: Polyphosphate + alpha-D-Glucose <=> Polyphosphate + alpha-D-Glucose 6-phosphate (R02189, EC 2.7.1.63). Catalysed by polyphosphate glucokinase: BH708_03760.
2) alpha-D-Glucose 6-phosphate <=> D-Glucose 1-phosphate. D-Glucose 1-phosphate <=> alpha-D-Glucose 6-phosphate (R00959, EC 5.4.2.2). Catalysed by phosphoglucomutase: BH708_17510.
3) D-Glucose 1-phosphate <=> UDP-glucose. UTP + D-Glucose 1-phosphate <=> Diphosphate + UDP-glucose (R00289, EC 2.7.7.9). Catalysed by UTP--glucose-1-phosphate uridylyltransferase: BH708_04390.

[Further reactions]
D-Mannose 6-phosphate <=> D-Mannose 1-phosphate (R01818, EC 5.4.2.8). Catalysed by phosphomannomutase: BH708_06810.
alpha-D-Galactose => alpha-D-Galactose 1-phosphate. ATP + alpha-D-Galactose <=> ADP + alpha-D-Galactose 1-phosphate (R01092, EC 2.7.1.6). Catalysed by galactokinase: BH708_08540, BH708_15315.
UDP-glucose <=> UDP-alpha-D-galactose (R00291, EC 5.1.3.2). Catalysed by UDP-glucose 4-epimerase: BH708_18410.
UDP-N-acetyl-alpha-D-glucosamine <=> UDP-N-acetyl-D-mannosamine (R00420, EC 5.1.3.14). Catalysed by UDP-N-acetylglucosamine 2-epimerase (non-hydrolysing): BH708_06685.
N-Acetyl-D-glucosamine => N-Acetyl-D-glucosamine 6-phosphate. Protein N(pi)-phospho-L-histidine + N-Acetyl-D-glucosamine <=> Protein histidine + N-Acetyl-D-glucosamine 6-phosphate (R05199, EC 2.7.1.193). Catalysed by N-acetylglucosamine PTS system EIICBA or EIICB component: BH708_04485.
Chitobiose => N-Acetyl-D-glucosamine. Chitobiose + H2O <=> 2 N-Acetyl-D-glucosamine (R00022, EC 3.2.1.52). Catalysed by hexosaminidase: BH708_07100, BH708_09685.
alpha-D-Glucose 6-phosphate <=> beta-D-Fructose 6-phosphate (R02740, EC 5.3.1.9). Catalysed by glucose-6-phosphate isomerase: BH708_19235.
alpha-D-Glucose 6-phosphate <=> D-Fructose 6-phosphate (R13199, EC 5.3.1.9). Catalysed by glucose-6-phosphate isomerase: BH708_19235.
D-Glucose 1-phosphate <=> ADP-glucose. ATP + D-Glucose 1-phosphate <=> Diphosphate + ADP-glucose (R00948, EC 2.7.7.27). Catalysed by glucose-1-phosphate adenylyltransferase: BH708_03375.
UDP-glucose => UDP-6-sulfoquinovose. UDP-glucose + Sulfite <=> UDP-6-sulfoquinovose + H2O (R05775, EC 3.13.1.1). Catalysed by UDP-sulfoquinovose synthase: BH708_09975.
D-Fructose => D-Fructose 6-phosphate. ATP + D-Fructose <=> ADP + D-Fructose 6-phosphate (R00760, EC 2.7.1.4). Catalysed by fructokinase: BH708_02655, BH708_07970.

[Modules complete in this genome]
UDP-Glc biosynthesis, Glc => UDP-Glc (M00549)
UDP-Galf biosynthesis, UDP-Glc => UDP-Galf (M01004)
GDP-Man biosynthesis, Fru-6P => GDP-Man (M01000)
